Fatty acid metabolism - Bradyrhizobium sp. ORS 285
KEGG pathway bro01212
Organism: Bradyrhizobium sp. ORS 285 (Prokaryotes > Bacteria > Alphaproteobacteria > Bradyrhizobium)
The steps and any description are KEGG's general ones. This genome's genes are matched to them by orthology.
Class: Pathway map

## Fatty acid biosynthesis, elongation (module M00083, complete in this genome)
Step 1: Acetyl-[acyl-carrier protein] + Malonyl-[acyl-carrier protein] => Acetoacetyl-[acp]. Acetyl-[acyl-carrier protein] + Malonyl-[acyl-carrier protein] <=> Acetoacetyl-[acp] + CO2 + Acyl-carrier protein (R04355, EC 2.3.1.179, 2.3.1.41). Catalysed by 3-oxoacyl-[acyl-carrier-protein] synthase I: fabB (BRAD285_7608); 3-oxoacyl-[acyl-carrier-protein] synthase II: fabF (BRAD285_4031), BRAD285_4473, fabF (BRAD285_4474).
Step 2: Acetoacetyl-[acp] => (3R)-3-Hydroxybutanoyl-[acyl-carrier protein]. (3R)-3-Hydroxybutanoyl-[acyl-carrier protein] + NADP+ <=> Acetoacetyl-[acp] + NADPH + H+ (R04533, EC 1.1.1.100). Catalysed by 3-oxoacyl-[acyl-carrier protein] reductase: BRAD285_0121, BRAD285_0598, BRAD285_0600, BRAD285_2924, fabG (BRAD285_4034), BRAD285_6227, BRAD285_6332, BRAD285_6564.
Step 3: (3R)-3-Hydroxybutanoyl-[acyl-carrier protein] => But-2-enoyl-[acyl-carrier protein]. (3R)-3-Hydroxybutanoyl-[acyl-carrier protein] <=> But-2-enoyl-[acyl-carrier protein] + H2O (R04428, EC 4.2.1.59). Catalysed by 3-hydroxyacyl-[acyl-carrier protein] dehydratase / trans-2-decenoyl-[acyl-carrier protein] isomerase: fabA (BRAD285_4975), BRAD285_7607; 3-hydroxyacyl-[acyl-carrier-protein] dehydratase: fabZ (BRAD285_3244), BRAD285_4472.
Step 4: But-2-enoyl-[acyl-carrier protein] => Butyryl-[acp]. Butyryl-[acp] + NAD+ <=> But-2-enoyl-[acyl-carrier protein] + NADH + H+ (R04429, EC 1.3.1.9). Catalysed by enoyl-[acyl-carrier protein] reductase I: fabI (BRAD285_5104), fabI (BRAD285_7609). Alternatively: Butyryl-[acp] + NADP+ <=> But-2-enoyl-[acyl-carrier protein] + NADPH + H+ (R04430, EC 1.3.1.10). Catalysed by enoyl-[acyl-carrier protein] reductase I: fabI.
Step 5: Butyryl-[acp] + Malonyl-[acyl-carrier protein] => 3-Oxohexanoyl-[acp]. Butyryl-[acp] + Malonyl-[acyl-carrier protein] <=> 3-Oxohexanoyl-[acp] + CO2 + Acyl-carrier protein (R04952, EC 2.3.1.179, 2.3.1.41). Catalysed by 3-oxoacyl-[acyl-carrier-protein] synthase I: fabB; 3-oxoacyl-[acyl-carrier-protein] synthase II: fabF, BRAD285_4473.
Step 6: 3-Oxohexanoyl-[acp] => (3R)-3-Hydroxyhexanoyl-[acyl-carrier protein]. (3R)-3-Hydroxyhexanoyl-[acyl-carrier protein] + NADP+ <=> 3-Oxohexanoyl-[acp] + NADPH + H+ (R04953, EC 1.1.1.100). Catalysed by 3-oxoacyl-[acyl-carrier protein] reductase: BRAD285_0121, BRAD285_0598, BRAD285_0600, BRAD285_2924, fabG, BRAD285_6227, BRAD285_6332, BRAD285_6564.
Step 7: (3R)-3-Hydroxyhexanoyl-[acyl-carrier protein] => trans-Hex-2-enoyl-[acp]. (3R)-3-Hydroxyhexanoyl-[acyl-carrier protein] <=> trans-Hex-2-enoyl-[acp] + H2O (R04954, EC 4.2.1.59). Catalysed by 3-hydroxyacyl-[acyl-carrier protein] dehydratase / trans-2-decenoyl-[acyl-carrier protein] isomerase: fabA, BRAD285_7607; 3-hydroxyacyl-[acyl-carrier-protein] dehydratase: fabZ, BRAD285_4472.
Step 8: trans-Hex-2-enoyl-[acp] => Hexanoyl-[acp]. Hexanoyl-[acp] + NAD+ <=> trans-Hex-2-enoyl-[acp] + NADH + H+ (R04955, EC 1.3.1.9). Catalysed by enoyl-[acyl-carrier protein] reductase I: fabI. Alternatively: Hexanoyl-[acp] + NADP+ <=> trans-Hex-2-enoyl-[acp] + NADPH + H+ (R04956, EC 1.3.1.10). Catalysed by enoyl-[acyl-carrier protein] reductase I: fabI.
Step 9: Hexanoyl-[acp] + Malonyl-[acyl-carrier protein] => 3-Oxooctanoyl-[acp]. Hexanoyl-[acp] + Malonyl-[acyl-carrier protein] <=> 3-Oxooctanoyl-[acp] + CO2 + Acyl-carrier protein (R04957, EC 2.3.1.179, 2.3.1.41). Catalysed by 3-oxoacyl-[acyl-carrier-protein] synthase I: fabB; 3-oxoacyl-[acyl-carrier-protein] synthase II: fabF, BRAD285_4473.
Step 10: 3-Oxooctanoyl-[acp] => (3R)-3-Hydroxyoctanoyl-[acyl-carrier protein]. (3R)-3-Hydroxyoctanoyl-[acyl-carrier protein] + NADP+ <=> 3-Oxooctanoyl-[acp] + NADPH + H+ (R04536, EC 1.1.1.100). Catalysed by 3-oxoacyl-[acyl-carrier protein] reductase: BRAD285_0121, BRAD285_0598, BRAD285_0600, BRAD285_2924, fabG, BRAD285_6227, BRAD285_6332, BRAD285_6564.
Step 11: (3R)-3-Hydroxyoctanoyl-[acyl-carrier protein] => trans-Oct-2-enoyl-[acp]. (3R)-3-Hydroxyoctanoyl-[acyl-carrier protein] <=> trans-Oct-2-enoyl-[acp] + H2O (R04537, EC 4.2.1.59). Catalysed by 3-hydroxyacyl-[acyl-carrier protein] dehydratase / trans-2-decenoyl-[acyl-carrier protein] isomerase: fabA, BRAD285_7607; 3-hydroxyacyl-[acyl-carrier-protein] dehydratase: fabZ, BRAD285_4472.
Step 12: trans-Oct-2-enoyl-[acp] => Octanoyl-[acp]. Octanoyl-[acp] + NAD+ <=> trans-Oct-2-enoyl-[acp] + NADH + H+ (R04958, EC 1.3.1.9). Catalysed by enoyl-[acyl-carrier protein] reductase I: fabI. Alternatively: Octanoyl-[acp] + NADP+ <=> trans-Oct-2-enoyl-[acp] + NADPH + H+ (R04959, EC 1.3.1.10). Catalysed by enoyl-[acyl-carrier protein] reductase I: fabI.
Step 13: Octanoyl-[acp] + Malonyl-[acyl-carrier protein] => 3-Oxodecanoyl-[acp]. Octanoyl-[acp] + Malonyl-[acyl-carrier protein] <=> 3-Oxodecanoyl-[acp] + CO2 + Acyl-carrier protein (R04960, EC 2.3.1.179, 2.3.1.41). Catalysed by 3-oxoacyl-[acyl-carrier-protein] synthase I: fabB; 3-oxoacyl-[acyl-carrier-protein] synthase II: fabF, BRAD285_4473.
Step 14: 3-Oxodecanoyl-[acp] => (3R)-3-Hydroxydecanoyl-[acyl-carrier protein]. (3R)-3-Hydroxydecanoyl-[acyl-carrier protein] + NADP+ <=> 3-Oxodecanoyl-[acp] + NADPH (R04534, EC 1.1.1.100). Catalysed by 3-oxoacyl-[acyl-carrier protein] reductase: BRAD285_0121, BRAD285_0598, BRAD285_0600, BRAD285_2924, fabG, BRAD285_6227, BRAD285_6332, BRAD285_6564.
Step 15: (3R)-3-Hydroxydecanoyl-[acyl-carrier protein] => trans-Dec-2-enoyl-[acp]. (3R)-3-Hydroxydecanoyl-[acyl-carrier protein] <=> trans-Dec-2-enoyl-[acp] + H2O (R04535, EC 4.2.1.59). Catalysed by 3-hydroxyacyl-[acyl-carrier protein] dehydratase / trans-2-decenoyl-[acyl-carrier protein] isomerase: fabA, BRAD285_7607; 3-hydroxyacyl-[acyl-carrier-protein] dehydratase: fabZ, BRAD285_4472.
Step 16: trans-Dec-2-enoyl-[acp] => Decanoyl-[acp]. Decanoyl-[acp] + NAD+ <=> trans-Dec-2-enoyl-[acp] + NADH + H+ (R04961, EC 1.3.1.9). Catalysed by enoyl-[acyl-carrier protein] reductase I: fabI. Alternatively: Decanoyl-[acp] + NADP+ <=> trans-Dec-2-enoyl-[acp] + NADPH + H+ (R04962, EC 1.3.1.10). Catalysed by enoyl-[acyl-carrier protein] reductase I: fabI.
Step 17: Decanoyl-[acp] + Malonyl-[acyl-carrier protein] => 3-Oxododecanoyl-[acp]. Decanoyl-[acp] + Malonyl-[acyl-carrier protein] <=> 3-Oxododecanoyl-[acp] + CO2 + Acyl-carrier protein (R04963, EC 2.3.1.179, 2.3.1.41). Catalysed by 3-oxoacyl-[acyl-carrier-protein] synthase I: fabB; 3-oxoacyl-[acyl-carrier-protein] synthase II: fabF, BRAD285_4473.
Step 18: 3-Oxododecanoyl-[acp] => (3R)-3-Hydroxydodecanoyl-[acyl-carrier protein]. (3R)-3-Hydroxydodecanoyl-[acyl-carrier protein] + NADP+ <=> 3-Oxododecanoyl-[acp] + NADPH + H+ (R04964, EC 1.1.1.100). Catalysed by 3-oxoacyl-[acyl-carrier protein] reductase: BRAD285_0121, BRAD285_0598, BRAD285_0600, BRAD285_2924, fabG, BRAD285_6227, BRAD285_6332, BRAD285_6564.
Step 19: (3R)-3-Hydroxydodecanoyl-[acyl-carrier protein] => trans-Dodec-2-enoyl-[acp]. (3R)-3-Hydroxydodecanoyl-[acyl-carrier protein] <=> trans-Dodec-2-enoyl-[acp] + H2O (R04965, EC 4.2.1.59). Catalysed by 3-hydroxyacyl-[acyl-carrier protein] dehydratase / trans-2-decenoyl-[acyl-carrier protein] isomerase: fabA, BRAD285_7607; 3-hydroxyacyl-[acyl-carrier-protein] dehydratase: fabZ, BRAD285_4472.
Step 20: trans-Dodec-2-enoyl-[acp] => Dodecanoyl-[acyl-carrier protein]. Dodecanoyl-[acyl-carrier protein] + NAD+ <=> trans-Dodec-2-enoyl-[acp] + NADH + H+ (R04724, EC 1.3.1.9). Catalysed by enoyl-[acyl-carrier protein] reductase I: fabI. Alternatively: Dodecanoyl-[acyl-carrier protein] + NADP+ <=> trans-Dodec-2-enoyl-[acp] + NADPH + H+ (R04725, EC 1.3.1.10). Catalysed by enoyl-[acyl-carrier protein] reductase I: fabI.
Step 21: Dodecanoyl-[acyl-carrier protein] + Malonyl-[acyl-carrier protein] => 3-Oxotetradecanoyl-[acp]. Dodecanoyl-[acyl-carrier protein] + Malonyl-[acyl-carrier protein] <=> 3-Oxotetradecanoyl-[acp] + CO2 + Acyl-carrier protein (R04726, EC 2.3.1.179, 2.3.1.41). Catalysed by 3-oxoacyl-[acyl-carrier-protein] synthase I: fabB; 3-oxoacyl-[acyl-carrier-protein] synthase II: fabF, BRAD285_4473.
Step 22: 3-Oxotetradecanoyl-[acp] => (3R)-3-Hydroxytetradecanoyl-[acyl-carrier protein]. (3R)-3-Hydroxytetradecanoyl-[acyl-carrier protein] + NADP+ <=> 3-Oxotetradecanoyl-[acp] + NADPH + H+ (R04566, EC 1.1.1.100). Catalysed by 3-oxoacyl-[acyl-carrier protein] reductase: BRAD285_0121, BRAD285_0598, BRAD285_0600, BRAD285_2924, fabG, BRAD285_6227, BRAD285_6332, BRAD285_6564.
Step 23: (3R)-3-Hydroxytetradecanoyl-[acyl-carrier protein] => trans-Tetradec-2-enoyl-[acp]. (3R)-3-Hydroxytetradecanoyl-[acyl-carrier protein] <=> trans-Tetradec-2-enoyl-[acp] + H2O (R04568, EC 4.2.1.59). Catalysed by 3-hydroxyacyl-[acyl-carrier protein] dehydratase / trans-2-decenoyl-[acyl-carrier protein] isomerase: fabA, BRAD285_7607; 3-hydroxyacyl-[acyl-carrier-protein] dehydratase: fabZ, BRAD285_4472.
Step 24: trans-Tetradec-2-enoyl-[acp] => Tetradecanoyl-[acp]. Tetradecanoyl-[acp] + NAD+ <=> trans-Tetradec-2-enoyl-[acp] + NADH + H+ (R04966, EC 1.3.1.9). Catalysed by enoyl-[acyl-carrier protein] reductase I: fabI. Alternatively: Tetradecanoyl-[acp] + NADP+ <=> trans-Tetradec-2-enoyl-[acp] + NADPH + H+ (R04967, EC 1.3.1.10). Catalysed by enoyl-[acyl-carrier protein] reductase I: fabI.
Step 25: Tetradecanoyl-[acp] + Malonyl-[acyl-carrier protein] => 3-Oxohexadecanoyl-[acp]. Tetradecanoyl-[acp] + Malonyl-[acyl-carrier protein] <=> 3-Oxohexadecanoyl-[acp] + CO2 + Acyl-carrier protein (R04968, EC 2.3.1.179, 2.3.1.41). Catalysed by 3-oxoacyl-[acyl-carrier-protein] synthase I: fabB; 3-oxoacyl-[acyl-carrier-protein] synthase II: fabF, BRAD285_4473.
Step 26: 3-Oxohexadecanoyl-[acp] => (3R)-3-Hydroxypalmitoyl-[acyl-carrier protein]. (3R)-3-Hydroxypalmitoyl-[acyl-carrier protein] + NADP+ <=> 3-Oxohexadecanoyl-[acp] + NADPH + H+ (R04543, EC 1.1.1.100). Catalysed by 3-oxoacyl-[acyl-carrier protein] reductase: BRAD285_0121, BRAD285_0598, BRAD285_0600, BRAD285_2924, fabG, BRAD285_6227, BRAD285_6332, BRAD285_6564.
Step 27: (3R)-3-Hydroxypalmitoyl-[acyl-carrier protein] => trans-Hexadec-2-enoyl-[acp]. (3R)-3-Hydroxypalmitoyl-[acyl-carrier protein] <=> trans-Hexadec-2-enoyl-[acp] + H2O (R04544, EC 4.2.1.59). Catalysed by 3-hydroxyacyl-[acyl-carrier protein] dehydratase / trans-2-decenoyl-[acyl-carrier protein] isomerase: fabA, BRAD285_7607; 3-hydroxyacyl-[acyl-carrier-protein] dehydratase: fabZ, BRAD285_4472.
Step 28: trans-Hexadec-2-enoyl-[acp] => Hexadecanoyl-[acp]. Hexadecanoyl-[acp] + NAD+ <=> trans-Hexadec-2-enoyl-[acp] + NADH + H+ (R04969, EC 1.3.1.9). Catalysed by enoyl-[acyl-carrier protein] reductase I: fabI. Alternatively: Hexadecanoyl-[acp] + NADP+ <=> trans-Hexadec-2-enoyl-[acp] + NADPH + H+ (R04970, EC 1.3.1.10). Catalysed by enoyl-[acyl-carrier protein] reductase I: fabI.

## beta-Oxidation (module M00087, complete in this genome)
Step 1: Palmitoyl-CoA => trans-Hexadec-2-enoyl-CoA. Palmitoyl-CoA + FAD <=> trans-Hexadec-2-enoyl-CoA + FADH2 (R01279, EC 1.3.8.7). Catalysed by acyl-CoA dehydrogenase: BRAD285_0120, BRAD285_0944, BRAD285_2789, BRAD285_2861, BRAD285_4762, BRAD285_7016, BRAD285_7043, BRAD285_7718.
Step 2: trans-Hexadec-2-enoyl-CoA <=> (S)-3-Hydroxyhexadecanoyl-CoA. (S)-3-Hydroxyhexadecanoyl-CoA <=> trans-Hexadec-2-enoyl-CoA + H2O (R04738, EC 4.2.1.17). Catalysed by enoyl-CoA hydratase: BRAD285_4668; 3-hydroxyacyl-CoA dehydrogenase / enoyl-CoA hydratase / 3-hydroxybutyryl-CoA epimerase: BRAD285_6793.
Step 3: (S)-3-Hydroxyhexadecanoyl-CoA <=> 3-Oxopalmitoyl-CoA. (S)-3-Hydroxyhexadecanoyl-CoA + NAD+ <=> 3-Oxopalmitoyl-CoA + NADH + H+ (R04737, EC 1.1.1.35). Catalysed by 3-hydroxyacyl-CoA dehydrogenase / enoyl-CoA hydratase / 3-hydroxybutyryl-CoA epimerase: BRAD285_6793; 3-hydroxyacyl-CoA dehydrogenase: pimF (BRAD285_0481).
Step 4: 3-Oxopalmitoyl-CoA <=> Tetradecanoyl-CoA + Acetyl-CoA. Reaction R03991. No gene is listed for this step.
Step 5: Tetradecanoyl-CoA => trans-Tetradec-2-enoyl-CoA. Tetradecanoyl-CoA + FAD <=> trans-Tetradec-2-enoyl-CoA + FADH2 (R03990, EC 1.3.8.7). Catalysed by acyl-CoA dehydrogenase: BRAD285_0120, BRAD285_0944, BRAD285_2789, BRAD285_2861, BRAD285_4762, BRAD285_7016, BRAD285_7043, BRAD285_7718.
Step 6: trans-Tetradec-2-enoyl-CoA <=> (S)-3-Hydroxytetradecanoyl-CoA. (S)-3-Hydroxytetradecanoyl-CoA <=> trans-Tetradec-2-enoyl-CoA + H2O (R04740, EC 4.2.1.17). Catalysed by enoyl-CoA hydratase: BRAD285_4668; 3-hydroxyacyl-CoA dehydrogenase / enoyl-CoA hydratase / 3-hydroxybutyryl-CoA epimerase: BRAD285_6793.
Step 7: (S)-3-Hydroxytetradecanoyl-CoA <=> 3-Oxotetradecanoyl-CoA. (S)-3-Hydroxytetradecanoyl-CoA + NAD+ <=> 3-Oxotetradecanoyl-CoA + NADH (R04739, EC 1.1.1.35). Catalysed by 3-hydroxyacyl-CoA dehydrogenase / enoyl-CoA hydratase / 3-hydroxybutyryl-CoA epimerase: BRAD285_6793; 3-hydroxyacyl-CoA dehydrogenase: pimF.
Step 8: 3-Oxotetradecanoyl-CoA <=> Lauroyl-CoA + Acetyl-CoA. Reaction R03858. No gene is listed for this step.
Step 9: Lauroyl-CoA => 2-trans-Dodecenoyl-CoA. Lauroyl-CoA + FAD <=> 2-trans-Dodecenoyl-CoA + FADH2 (R03857, EC 1.3.8.7). Catalysed by acyl-CoA dehydrogenase: BRAD285_0120, BRAD285_0944, BRAD285_2789, BRAD285_2861, BRAD285_4762, BRAD285_7016, BRAD285_7043, BRAD285_7718.
Step 10: 2-trans-Dodecenoyl-CoA <=> (S)-3-Hydroxydodecanoyl-CoA. (S)-3-Hydroxydodecanoyl-CoA <=> 2-trans-Dodecenoyl-CoA + H2O (R04170, EC 4.2.1.17). Catalysed by enoyl-CoA hydratase: BRAD285_4668; 3-hydroxyacyl-CoA dehydrogenase / enoyl-CoA hydratase / 3-hydroxybutyryl-CoA epimerase: BRAD285_6793.
Step 11: (S)-3-Hydroxydodecanoyl-CoA <=> 3-Oxododecanoyl-CoA. (S)-3-Hydroxydodecanoyl-CoA + NAD+ <=> 3-Oxododecanoyl-CoA + NADH + H+ (R04741, EC 1.1.1.35). Catalysed by 3-hydroxyacyl-CoA dehydrogenase / enoyl-CoA hydratase / 3-hydroxybutyryl-CoA epimerase: BRAD285_6793; 3-hydroxyacyl-CoA dehydrogenase: pimF.
Step 12: 3-Oxododecanoyl-CoA <=> Decanoyl-CoA + Acetyl-CoA. Reaction R04742. No gene is listed for this step.
Step 13: Decanoyl-CoA => trans-Dec-2-enoyl-CoA. Decanoyl-CoA + FAD <=> trans-Dec-2-enoyl-CoA + FADH2 (R04754, EC 1.3.8.7). Catalysed by acyl-CoA dehydrogenase: BRAD285_0120, BRAD285_0944, BRAD285_2789, BRAD285_2861, BRAD285_4762, BRAD285_7016, BRAD285_7043, BRAD285_7718.
Step 14: trans-Dec-2-enoyl-CoA <=> (S)-Hydroxydecanoyl-CoA. (S)-Hydroxydecanoyl-CoA <=> trans-Dec-2-enoyl-CoA + H2O (R04744, EC 4.2.1.17). Catalysed by enoyl-CoA hydratase: BRAD285_4668; 3-hydroxyacyl-CoA dehydrogenase / enoyl-CoA hydratase / 3-hydroxybutyryl-CoA epimerase: BRAD285_6793.
Step 15: (S)-Hydroxydecanoyl-CoA <=> 3-Oxodecanoyl-CoA. (S)-Hydroxydecanoyl-CoA + NAD+ <=> 3-Oxodecanoyl-CoA + NADH + H+ (R04743, EC 1.1.1.35). Catalysed by 3-hydroxyacyl-CoA dehydrogenase: pimF.
Step 16: 3-Oxodecanoyl-CoA <=> Octanoyl-CoA + Acetyl-CoA. Reaction R03778. No gene is listed for this step.
Step 17: Octanoyl-CoA => trans-Oct-2-enoyl-CoA. Octanoyl-CoA + FAD <=> trans-Oct-2-enoyl-CoA + FADH2 (R03777, EC 1.3.8.7). Catalysed by acyl-CoA dehydrogenase: BRAD285_0120, BRAD285_0944, BRAD285_2789, BRAD285_2861, BRAD285_4762, BRAD285_7016, BRAD285_7043, BRAD285_7718.
Step 18: trans-Oct-2-enoyl-CoA <=> (S)-3-Hydroxyoctanoyl-CoA. (S)-3-Hydroxyoctanoyl-CoA <=> trans-Oct-2-enoyl-CoA + H2O (R04746, EC 4.2.1.17). Catalysed by enoyl-CoA hydratase: BRAD285_4668; 3-hydroxyacyl-CoA dehydrogenase / enoyl-CoA hydratase / 3-hydroxybutyryl-CoA epimerase: BRAD285_6793.
Step 19: (S)-3-Hydroxyoctanoyl-CoA <=> 3-Oxooctanoyl-CoA. (S)-3-Hydroxyoctanoyl-CoA + NAD+ <=> 3-Oxooctanoyl-CoA + NADH + H+ (R04745, EC 1.1.1.35). Catalysed by 3-hydroxyacyl-CoA dehydrogenase / enoyl-CoA hydratase / 3-hydroxybutyryl-CoA epimerase: BRAD285_6793; 3-hydroxyacyl-CoA dehydrogenase: pimF.
Step 20: 3-Oxooctanoyl-CoA <=> Hexanoyl-CoA + Acetyl-CoA. Reaction R04747. No gene is listed for this step.
Step 21: Hexanoyl-CoA => trans-Hex-2-enoyl-CoA. Hexanoyl-CoA + FAD <=> trans-Hex-2-enoyl-CoA + FADH2 (R04751, EC 1.3.8.7). Catalysed by acyl-CoA dehydrogenase: BRAD285_0120, BRAD285_0944, BRAD285_2789, BRAD285_2861, BRAD285_4762, BRAD285_7016, BRAD285_7043, BRAD285_7718.
Step 22: trans-Hex-2-enoyl-CoA <=> (S)-Hydroxyhexanoyl-CoA. (S)-Hydroxyhexanoyl-CoA <=> trans-Hex-2-enoyl-CoA + H2O (R04749, EC 4.2.1.17). Catalysed by enoyl-CoA hydratase: BRAD285_4668; 3-hydroxyacyl-CoA dehydrogenase / enoyl-CoA hydratase / 3-hydroxybutyryl-CoA epimerase: BRAD285_6793.
Step 23: (S)-Hydroxyhexanoyl-CoA <=> 3-Oxohexanoyl-CoA. (S)-Hydroxyhexanoyl-CoA + NAD+ <=> 3-Oxohexanoyl-CoA + NADH + H+ (R04748, EC 1.1.1.35). Catalysed by 3-hydroxyacyl-CoA dehydrogenase / enoyl-CoA hydratase / 3-hydroxybutyryl-CoA epimerase: BRAD285_6793; 3-hydroxyacyl-CoA dehydrogenase: pimF.
Step 24: 3-Oxohexanoyl-CoA <=> Butanoyl-CoA + Acetyl-CoA. Acetyl-CoA + Butanoyl-CoA <=> CoA + 3-Oxohexanoyl-CoA (R01177, EC 2.3.1.9). Catalysed by acetyl-CoA C-acetyltransferase: phbA (BRAD285_0028), BRAD285_0425, pimB (BRAD285_0484), BRAD285_2854, atoB (BRAD285_2869), BRAD285_3090, BRAD285_4775, BRAD285_4950, BRAD285_6794.
Step 25: Butanoyl-CoA <=> Crotonoyl-CoA. Butanoyl-CoA + FAD <=> FADH2 + Crotonoyl-CoA (R01175, EC 1.3.8.7). Catalysed by acyl-CoA dehydrogenase: BRAD285_0120, BRAD285_0944, BRAD285_2789, BRAD285_2861, BRAD285_4762, BRAD285_7016, BRAD285_7043, BRAD285_7718.
Step 26: Crotonoyl-CoA <=> (S)-3-Hydroxybutanoyl-CoA. (S)-3-Hydroxybutanoyl-CoA <=> Crotonoyl-CoA + H2O (R03026, EC 4.2.1.17). Catalysed by enoyl-CoA hydratase: BRAD285_4668; 3-hydroxyacyl-CoA dehydrogenase / enoyl-CoA hydratase / 3-hydroxybutyryl-CoA epimerase: BRAD285_6793.
Step 27: (S)-3-Hydroxybutanoyl-CoA <=> Acetoacetyl-CoA. (S)-3-Hydroxybutanoyl-CoA + NAD+ <=> Acetoacetyl-CoA + NADH + H+ (R01975, EC 1.1.1.35). Catalysed by 3-hydroxyacyl-CoA dehydrogenase / enoyl-CoA hydratase / 3-hydroxybutyryl-CoA epimerase: BRAD285_6793; 3-hydroxyacyl-CoA dehydrogenase: pimF.
Step 28: Acetoacetyl-CoA <=> Acetyl-CoA. 2 Acetyl-CoA <=> CoA + Acetoacetyl-CoA (R00238, EC 2.3.1.9). Catalysed by acetyl-CoA C-acetyltransferase: phbA, BRAD285_0425, pimB, BRAD285_2854, atoB, BRAD285_3090, BRAD285_4775, BRAD285_4950, BRAD285_6794.

## Fatty acid biosynthesis, initiation (module M00082, complete in this genome)
Step 1: Acetyl-CoA => Malonyl-CoA. ATP + Acetyl-CoA + HCO3- <=> ADP + Orthophosphate + Malonyl-CoA (R00742, EC 6.4.1.2). Catalysed by acetyl-CoA carboxylase, biotin carboxylase subunit: accC (BRAD285_3835), BRAD285_5133; acetyl-CoA carboxylase carboxyl transferase subunit alpha: accA (BRAD285_0073); acetyl-CoA carboxylase carboxyl transferase subunit beta: accD (BRAD285_7352); acetyl-CoA carboxylase biotin carboxyl carrier protein: accB (BRAD285_3834), accB (BRAD285_5134).
Step 2: Malonyl-CoA => Malonyl-[acyl-carrier protein]. Malonyl-CoA + Acyl-carrier protein <=> CoA + Malonyl-[acyl-carrier protein] (R01626, EC 2.3.1.39). Catalysed by [acyl-carrier-protein] S-malonyltransferase: fabD (BRAD285_4035).
Step 3: From the substrate of step 1: Acetyl-CoA => Acetyl-[acyl-carrier protein]. Reaction R01624. No gene is listed for this step.
Step 4: Acetyl-[acyl-carrier protein] + Malonyl-[acyl-carrier protein] => Acetoacetyl-[acp]. Reaction R04355 (fabB, fabF, BRAD285_4473), as in step 1 of module M00083.
- Alternative to steps 3-4: Acetyl-CoA + Malonyl-[acyl-carrier protein] => Acetoacetyl-[acp]. Acetyl-CoA + Malonyl-[acyl-carrier protein] <=> Acetoacetyl-[acp] + CoA + CO2 (R10707, EC 2.3.1.180). Catalysed by 3-oxoacyl-[acyl-carrier-protein] synthase III: fabH (BRAD285_4172).

## Further reactions
- Hexadecanoic acid => Palmitoyl-CoA. ATP + Hexadecanoic acid + CoA <=> AMP + Palmitoyl-CoA + Diphosphate (R01280, EC 6.2.1.3). Catalysed by long-chain-fatty-acid---CoA ligase: BRAD285_0483, BRAD285_1973, BRAD285_4758, fadD (BRAD285_6636), BRAD285_6825, putative AMP-dependent synthetase (BRAD285_7001), BRAD285_7010.
- Hexadecanoyl-[acp] => 3-Oxostearoyl-[acp]. Hexadecanoyl-[acp] + Malonyl-[acyl-carrier protein] <=> 3-Oxostearoyl-[acp] + Acyl-carrier protein + CO2 (R07762, EC 2.3.1.179, 2.3.1.41). Catalysed by 3-oxoacyl-[acyl-carrier-protein] synthase I: fabB; 3-oxoacyl-[acyl-carrier-protein] synthase II: fabF, BRAD285_4473.
- 3-Oxostearoyl-[acp] => (3R)-3-Hydroxyoctadecanoyl-[acyl-carrier protein]. 3-Oxostearoyl-[acp] + NADPH + H+ <=> (3R)-3-Hydroxyoctadecanoyl-[acyl-carrier protein] + NADP+ (R07763, EC 1.1.1.100). Catalysed by 3-oxoacyl-[acyl-carrier protein] reductase: BRAD285_0121, BRAD285_0598, BRAD285_0600, BRAD285_2924, fabG, BRAD285_6227, BRAD285_6332, BRAD285_6564.
- (3R)-3-Hydroxyoctadecanoyl-[acyl-carrier protein] => (2E)-Octadecenoyl-[acp]. (3R)-3-Hydroxyoctadecanoyl-[acyl-carrier protein] <=> (2E)-Octadecenoyl-[acp] + H2O (R07764, EC 2.3.1.-, 4.2.1.-). Catalysed by 3-hydroxyacyl-[acyl-carrier-protein] dehydratase: fabZ, BRAD285_4472.
- (2E)-Octadecenoyl-[acp] => Octadecanoyl-[acyl-carrier protein]. (2E)-Octadecenoyl-[acp] + NADH + H+ <=> Octadecanoyl-[acyl-carrier protein] + NAD+ (R07765, EC 1.3.1.9). Catalysed by enoyl-[acyl-carrier protein] reductase I: fabI.

## Modules complete in this genome
- beta-Oxidation, acyl-CoA synthesis (M00086)
- Fatty acid biosynthesis, initiation (M00082)
- Fatty acid biosynthesis, elongation (M00083)
- beta-Oxidation (M00087)

## Related pathways
- Citrate cycle (TCA cycle)
